Transport in an organism or community that the file does not name (part 31 of 33)
Subsystem of ecModel_batch of yeastGEM (broke-why/cell_factory_design_tutorials), a genome-scale metabolic model of an organism or community that the file does not name. It holds 4745 reactions and 582 genes.
The model file names no subsystems; reactions are grouped by the subsystem or pathway that their identifiers have in BiGG, VMH, KEGG or MetaCyc, so a group may be only a fragment of its pathway.

- pmet_r_4193 [nucleus] + 0.0073099 prot_P38827 [cytoplasm] => H+ [nucleus] + S-adenosyl-L-homocysteine [nucleus] + N6-methyl-L-lysine-[histone] [nucleus]. S-Adenosyl-L-methionine:histone-L-lysine N6-methyltransferase (No1), encoded by SET1.
- pmet_r_4193 [nucleus] + 0.0073099 prot_Q04089 [cytoplasm] => H+ [nucleus] + S-adenosyl-L-homocysteine [nucleus] + N6-methyl-L-lysine-[histone] [nucleus]. S-Adenosyl-L-methionine:histone-L-lysine N6-methyltransferase (No2), encoded by DOT1.
- pmet_r_4193 [nucleus] + 0.0073099 prot_P46995 [cytoplasm] => H+ [nucleus] + S-adenosyl-L-homocysteine [nucleus] + N6-methyl-L-lysine-[histone] [nucleus]. S-Adenosyl-L-methionine:histone-L-lysine N6-methyltransferase (No3), encoded by SET2.
- pmet_r_4196 [endoplasmic reticulum] + 2.5253e-07 prot_P38626 [cytoplasm] => H+ [endoplasmic reticulum] + NAD [endoplasmic reticulum] + 2 Ferrocytochrome b5 [endoplasmic reticulum]. NADH:ferricytochrome-b5 oxidoreductase (No1), encoded by CBR1.
- pmet_r_4196 [endoplasmic reticulum] + 2.5253e-07 prot_Q12746 [cytoplasm] => H+ [endoplasmic reticulum] + NAD [endoplasmic reticulum] + 2 Ferrocytochrome b5 [endoplasmic reticulum]. NADH:ferricytochrome-b5 oxidoreductase (No2), encoded by PGA3.
- 2.5253e-07 prot_P38626 [cytoplasm] + pmet_r_4197 [mitochondrion] => H+ [mitochondrion] + NAD [mitochondrion] + 2 Ferrocytochrome b5 [mitochondrion]. NADH-cytochrome b5 reductase 1 (EC 1.6.2.2) (Microsomal cytochrome b reductase) (P35) (No1), encoded by CBR1.
- pmet_r_4197 [mitochondrion] + 2.5253e-07 prot_P36060 [cytoplasm] => H+ [mitochondrion] + NAD [mitochondrion] + 2 Ferrocytochrome b5 [mitochondrion]. NADH-cytochrome b5 reductase 1 (EC 1.6.2.2) (Microsomal cytochrome b reductase) (P35) (No2), encoded by MCR1.
- 2.5253e-07 prot_Q12746 [cytoplasm] + pmet_r_4197 [mitochondrion] => H+ [mitochondrion] + NAD [mitochondrion] + 2 Ferrocytochrome b5 [mitochondrion]. NADH-cytochrome b5 reductase 1 (EC 1.6.2.2) (Microsomal cytochrome b reductase) (P35) (No3), encoded by PGA3.
- pmet_r_4224 [cytoplasm] + 1.6026e-06 prot_Q12691 [cytoplasm] => ADP [cytoplasm] + H+ [cytoplasm] + phosphate [cytoplasm] + sodium [extracellular]. Sodium transport ATPase 5 (EC 3.6.3.7) (No1), encoded by ENA5.
- pmet_r_4224 [cytoplasm] + 1.6026e-06 prot_Q01896 [cytoplasm] => ADP [cytoplasm] + H+ [cytoplasm] + phosphate [cytoplasm] + sodium [extracellular]. Sodium transport ATPase 5 (EC 3.6.3.7) (No2), encoded by ENA2.
- pmet_r_4224 [cytoplasm] + 1.6026e-06 prot_P13587 [cytoplasm] => ADP [cytoplasm] + H+ [cytoplasm] + phosphate [cytoplasm] + sodium [extracellular]. Sodium transport ATPase 5 (EC 3.6.3.7) (No3), encoded by ENA1.
- H2O [vacuole] + 2-O-(6-phospho-alpha-D-mannosyl)-D-glycerate [vacuole] + 6.6138e-08 prot_P22855 [cytoplasm] => D-mannose 6-phosphate [vacuole] + D-Glycerate [vacuole]. 2-O-(6-phospho-alpha-D-mannosyl)-D-glycerate 6-phosphomannohydrolase (No1), encoded by AMS1.
- D-mannose 6-phosphate [vacuole] => D-mannose 6-phosphate [cytoplasm]. D-mannose 6-phosphate transport (reversible), no gene assigned.
- D-mannose 6-phosphate [cytoplasm] => D-mannose 6-phosphate [vacuole]. D-mannose 6-phosphate transport, no gene assigned.
- D-mannose 6-phosphate [cytoplasm] => D-mannose 6-phosphate [extracellular]. Mannose 6-phosphate transport via diffusion (extracellular to periplasm) (reversible), no gene assigned.
- D-mannose 6-phosphate [extracellular] => D-mannose 6-phosphate [cytoplasm]. Mannose 6-phosphate transport via diffusion (extracellular to periplasm), no gene assigned.
- H2O [vacuole] + alpha-D-mannoside [vacuole] + 6.6138e-08 prot_P22855 [cytoplasm] => alpha-D-mannopyranose [vacuole] + non glycosylated sugar acceptor [vacuole]. Alpha-mannosidase (EC 3.2.1.24) (Alpha-D-mannoside mannohydrolase) (No1), encoded by AMS1.
- pmet_r_4271 [endoplasmic reticulum] + 3.2641e-05 prot_P32906 [cytoplasm] => G00012 [endoplasmic reticulum] + 4 D-mannose [endoplasmic reticulum]. Endoplasmic reticulum mannosyl-oligosaccharide 1,2-alpha-mannosidase (EC 3.2.1.113) (ER alpha-1,2-mannosidase) (Man(9)-alpha-mannosidase) (No1), encoded by MNS1.
- pmet_r_4271 [endoplasmic reticulum] + 8.0985e-08 prot_Q12205 [cytoplasm] => G00012 [endoplasmic reticulum] + 4 D-mannose [endoplasmic reticulum]. Endoplasmic reticulum mannosyl-oligosaccharide 1,2-alpha-mannosidase (EC 3.2.1.113) (ER alpha-1,2-mannosidase) (Man(9)-alpha-mannosidase) (No2), encoded by MNL2.
- 3.2641e-05 prot_P32906 [cytoplasm] + pmet_r_4272 [endoplasmic reticulum] => G10694 [endoplasmic reticulum] + D-mannose [endoplasmic reticulum]. alpha 1,2-mannosyloligosaccharide alpha-D-mannohydrolase (No1), encoded by MNS1.
- GDP-alpha-D-mannose [endoplasmic reticulum] + G10694 [endoplasmic reticulum] + 3.9179e-06 prot_P31755 [cytoplasm] => H+ [endoplasmic reticulum] + GDP [endoplasmic reticulum] + G01813 [endoplasmic reticulum]. Initiation-specific alpha-1,6-mannosyltransferase (EC 2.4.1.232) (Outer chain elongation protein 1) (No1), encoded by OCH1.
- H+ [endoplasmic reticulum] + GDP [endoplasmic reticulum] + G01813 [endoplasmic reticulum] + 0.0001634 prot_P31755 [cytoplasm] => GDP-alpha-D-mannose [endoplasmic reticulum] + G10694 [endoplasmic reticulum]. Initiation-specific alpha-1,6-mannosyltransferase (EC 2.4.1.232) (Outer chain elongation protein 1) (reversible) (No1), encoded by OCH1.
- GDP-alpha-D-mannose [endoplasmic reticulum] + G00003 [endoplasmic reticulum] + 3.9179e-06 prot_P43636 [cytoplasm] => H+ [endoplasmic reticulum] + GDP [endoplasmic reticulum] + G00004 [endoplasmic reticulum]. Alpha-1,3/1,6-mannosyltransferase ALG2 (EC 2.4.1.132) (EC 2.4.1.257) (Asparagine-linked glycosylation protein 2) (GDP-Man:Man(1)GlcNAc(2)-PP-Dol alpha-1,3-mannosyltransferase) (GDP-Man:Man(1)GlcNAc(2)-PP-dolichol mannosyltransferase) (GDP-Man:Man(2)GlcNAc(2)-PP-Dol alpha-1,6-mannosyltransferase) (No1), encoded by ALG2.
- GDP-alpha-D-mannose [endoplasmic reticulum] + G00004 [endoplasmic reticulum] + 3.9179e-06 prot_P43636 [cytoplasm] => H+ [endoplasmic reticulum] + GDP [endoplasmic reticulum] + G00005 [endoplasmic reticulum]. GDP-D-mannose:D-Man-alpha-(1->3)-D-Man-beta-(1->4)-D-GlcNAc-beta-(1->4)-D-GlcNAc-diphosphodolichol alpha-6-mannosyltransferase (No1), encoded by ALG2.
- 2 GDP-alpha-D-mannose [endoplasmic reticulum] + G00005 [endoplasmic reticulum] + 3.9179e-06 prot_P53954 [cytoplasm] => 2 H+ [endoplasmic reticulum] + 2 GDP [endoplasmic reticulum] + G10526 [endoplasmic reticulum]. GDP-mannose:glycolipid 1,2-alpha-D-mannosyltransferase (No1), encoded by ALG11.
- 2 GDP-alpha-D-mannose [endoplasmic reticulum] + G10526 [endoplasmic reticulum] + 3.9179e-06 prot_P53954 [cytoplasm] => 2 H+ [endoplasmic reticulum] + 2 GDP [endoplasmic reticulum] + G00006 [endoplasmic reticulum]. GDP-mannose:glycolipid 1,2-alpha-D-mannosyltransferase (No1), encoded by ALG11.
- 2 H+ [endoplasmic reticulum] + 2 GDP [endoplasmic reticulum] + G00006 [endoplasmic reticulum] + 0.0003268 prot_P53954 [cytoplasm] => 2 GDP-alpha-D-mannose [endoplasmic reticulum] + G10526 [endoplasmic reticulum]. GDP-mannose:glycolipid 1,2-alpha-D-mannosyltransferase (reversible) (No1), encoded by ALG11.
- 2 H+ [endoplasmic reticulum] + 2 GDP [endoplasmic reticulum] + G10526 [endoplasmic reticulum] + 0.0003268 prot_P53954 [cytoplasm] => 2 GDP-alpha-D-mannose [endoplasmic reticulum] + G00005 [endoplasmic reticulum]. GDP-mannose:glycolipid 1,2-alpha-D-mannosyltransferase (reversible) (No1), encoded by ALG11.
- H+ [endoplasmic reticulum] + GDP [endoplasmic reticulum] + G00005 [endoplasmic reticulum] + 0.0001634 prot_P43636 [cytoplasm] => GDP-alpha-D-mannose [endoplasmic reticulum] + G00004 [endoplasmic reticulum]. GDP-D-mannose:D-Man-alpha-(1->3)-D-Man-beta-(1->4)-D-GlcNAc-beta-(1->4)-D-GlcNAc-diphosphodolichol alpha-6-mannosyltransferase (reversible) (No1), encoded by ALG2.
- H+ [endoplasmic reticulum] + GDP [endoplasmic reticulum] + G00004 [endoplasmic reticulum] + 0.0001634 prot_P43636 [cytoplasm] => GDP-alpha-D-mannose [endoplasmic reticulum] + G00003 [endoplasmic reticulum]. Alpha-1,3/1,6-mannosyltransferase ALG2 (EC 2.4.1.132) (EC 2.4.1.257) (Asparagine-linked glycosylation protein 2) (GDP-Man:Man(1)GlcNAc(2)-PP-Dol alpha-1,3-mannosyltransferase) (GDP-Man:Man(1)GlcNAc(2)-PP-dolichol mannosyltransferase) (GDP-Man:Man(2)GlcNAc(2)-PP-Dol alpha-1,6-mannosyltransferase) (reversible) (No1), encoded by ALG2.
- 8.0985e-08 prot_Q12205 [cytoplasm] + pmet_r_4272 [endoplasmic reticulum] => G10694 [endoplasmic reticulum] + D-mannose [endoplasmic reticulum]. alpha 1,2-mannosyloligosaccharide alpha-D-mannohydrolase (No2), encoded by MNL2.
- pmet_r_4277 [endoplasmic reticulum] + 2.0129e-05 prot_Q12385 [cytoplasm] => coenzyme A [endoplasmic reticulum] + 1,2-diacyl-sn-glycerol 3-phosphate [endoplasmic reticulum]. acyl-CoA:sn-glycerol-3-phosphate 1-O-acyltransferase (No1), encoded by ICT1.
- pmet_r_4277 [endoplasmic reticulum] + 2.0129e-05 prot_Q06508 [cytoplasm] => coenzyme A [endoplasmic reticulum] + 1,2-diacyl-sn-glycerol 3-phosphate [endoplasmic reticulum]. acyl-CoA:sn-glycerol-3-phosphate 1-O-acyltransferase (No2), encoded by LOA1.
- H2O [endoplasmic reticulum membrane] + ATP [endoplasmic reticulum membrane] + phospholipid [endoplasmic reticulum membrane] + 2.1786e-06 prot_Q12674 [cytoplasm] => H+ [endoplasmic reticulum membrane] + phosphate [endoplasmic reticulum membrane] + phospholipid [Golgi membrane] + ADP [endoplasmic reticulum membrane]. Probable phospholipid-transporting ATPase DNF3 (EC 3.6.3.1) (Aminophospholipid translocase) (APT) (Phospholipid translocase) (PLT) (No1), encoded by DNF3.
- pmet_r_4326 [mitochondrion] + 2.5961e-05 prot_Q08686 [cytoplasm] => H+ [mitochondrion] + sulphite [mitochondrion] + thiocyanate [mitochondrion]. thiosulfate:cyanide sulfurtranserase (No1), encoded by TUM1.
- sulphite [mitochondrion] => sulphite [cytoplasm]. sulphite transport (reversible), no gene assigned.
- sulphite [cytoplasm] => sulphite [extracellular]. sulfite transport, encoded by SSU1.
- sulphite [cytoplasm] => sulphite [mitochondrion]. sulphite transport, no gene assigned.
- pmet_r_4326 [mitochondrion] + 2.4582e-05 prot_Q12305 [cytoplasm] => H+ [mitochondrion] + sulphite [mitochondrion] + thiocyanate [mitochondrion]. thiosulfate:cyanide sulfurtranserase (No2), encoded by RDL1.
- pmet_r_4326 [mitochondrion] + 2.5961e-05 prot_Q08742 [cytoplasm] => H+ [mitochondrion] + sulphite [mitochondrion] + thiocyanate [mitochondrion]. thiosulfate:cyanide sulfurtranserase (No3), encoded by RDL2.
- 2.69e-08 prot_P25628 [cytoplasm] + pmet_r_0127_REV [endoplasmic reticulum membrane] => oleoyl-CoA [endoplasmic reticulum membrane] + ergosterol [endoplasmic reticulum membrane]. acyl-CoA:sterol acyltransferase (oleoyl-CoA:ergosterol), ER membrane (reversible) (No1), encoded by ARE1.
- 2.69e-08 prot_P53629 [cytoplasm] + pmet_r_0127_REV [endoplasmic reticulum membrane] => oleoyl-CoA [endoplasmic reticulum membrane] + ergosterol [endoplasmic reticulum membrane]. acyl-CoA:sterol acyltransferase (oleoyl-CoA:ergosterol), ER membrane (reversible) (No2), encoded by ARE2.
- 2.69e-08 prot_P25628 [cytoplasm] + pmet_r_0132_REV [endoplasmic reticulum membrane] => palmitoleoyl-CoA(4-) [endoplasmic reticulum membrane] + ergosterol [endoplasmic reticulum membrane]. acyl-CoA:sterol acyltransferase (palmitoleoyl-CoA:ergosterol), ER membrane (reversible) (No1), encoded by ARE1.
- 2.69e-08 prot_P53629 [cytoplasm] + pmet_r_0132_REV [endoplasmic reticulum membrane] => palmitoleoyl-CoA(4-) [endoplasmic reticulum membrane] + ergosterol [endoplasmic reticulum membrane]. acyl-CoA:sterol acyltransferase (palmitoleoyl-CoA:ergosterol), ER membrane (reversible) (No2), encoded by ARE2.
- ADP [mitochondrion] + GDP [mitochondrion] + 2.3742e-06 prot_P26364 [cytoplasm] => AMP [mitochondrion] + GTP [mitochondrion]. adenylate kinase (GTP) (reversible) (No1), encoded by ADK2.
- 8.4175e-05 prot_P35196 [cytoplasm] + pmet_r_0294_REV [lipid particle] => hexadecaprenyl diphosphate [lipid particle] + isopentenyl diphosphate [lipid particle]. cis-prenyltransferase step 14 (reversible) (No1), encoded by RER2.
- 8.4175e-05 prot_Q03175 [cytoplasm] + pmet_r_0294_REV [lipid particle] => hexadecaprenyl diphosphate [lipid particle] + isopentenyl diphosphate [lipid particle]. cis-prenyltransferase step 14 (reversible) (No2), encoded by SRT1.
- 8.4175e-05 prot_P35196 [cytoplasm] + pmet_r_0295_REV [lipid particle] => heptadecaprenyl diphosphate [lipid particle] + isopentenyl diphosphate [lipid particle]. cis-prenyltransferase step 15 (reversible) (No1), encoded by RER2.
- 8.4175e-05 prot_Q03175 [cytoplasm] + pmet_r_0295_REV [lipid particle] => heptadecaprenyl diphosphate [lipid particle] + isopentenyl diphosphate [lipid particle]. cis-prenyltransferase step 15 (reversible) (No2), encoded by SRT1.
- 2.8144e-07 prot_Q06636 [cytoplasm] + pmet_r_0523_REV [endoplasmic reticulum] => 6-O-{alpha-D-mannosyl-(1->2)-alpha-D-mannosyl-(1->6)-2-O-[(2-aminoethyl)phosphoryl]-alpha-D-mannosyl-(1->4)-alpha-D-glucosaminyl}-O-acyl-1-phosphatidyl-1D-myo-inositol [endoplasmic reticulum] + phosphatidylethanolamine backbone [endoplasmic reticulum]. GPI-anchor assembly, step 9 (reversible) (No1), encoded by GPI11.
- 2.8144e-07 prot_Q07830 [cytoplasm] + pmet_r_0523_REV [endoplasmic reticulum] => 6-O-{alpha-D-mannosyl-(1->2)-alpha-D-mannosyl-(1->6)-2-O-[(2-aminoethyl)phosphoryl]-alpha-D-mannosyl-(1->4)-alpha-D-glucosaminyl}-O-acyl-1-phosphatidyl-1D-myo-inositol [endoplasmic reticulum] + phosphatidylethanolamine backbone [endoplasmic reticulum]. GPI-anchor assembly, step 9 (reversible) (No2), encoded by GPI13.
- 2.9551e-10 prot_P39533 [cytoplasm] + pmet_r_0542_REV [mitochondrion] => but-1-ene-1,2,4-tricarboxylic acid [mitochondrion] + H2O [mitochondrion]. homoacontinate hydratase (reversible) (No1), encoded by ACO2.
- 0.00011111 prot_P49367 [cytoplasm] + pmet_r_0542_REV [mitochondrion] => but-1-ene-1,2,4-tricarboxylic acid [mitochondrion] + H2O [mitochondrion]. homoacontinate hydratase (reversible) (No2), encoded by LYS4.
- 0.00035613 prot_P40360 [cytoplasm] + pmet_r_0761_REV [mitochondrion] => acetyl-CoA [mitochondrion] + L-glutamate [mitochondrion]. N-acteylglutamate synthase (reversible) (No1), encoded by ARG2.
- 1.3291e-05 prot_Q04728 [cytoplasm] + pmet_r_0761_REV [mitochondrion] => acetyl-CoA [mitochondrion] + L-glutamate [mitochondrion]. N-acteylglutamate synthase (reversible) (No2), encoded by ARG7.
- 3.4897e-06 prot_P21801 [cytoplasm] + 3.4897e-06 prot_P33421 [cytoplasm] + 3.4897e-06 prot_P37298 [cytoplasm] + 3.4897e-06 prot_P47052 [cytoplasm] + pmet_r_1021_REV [mitochondrion] => succinate [mitochondrion] + ubiquinone-6 [mitochondrion]. succinate dehydrogenase (ubiquinone-6) (reversible) (No1), encoded by SDH4 and YJL045W and SDH3 and SDH2.
- 3.4897e-06 prot_P21801 [cytoplasm] + 3.4897e-06 prot_P33421 [cytoplasm] + 3.4897e-06 prot_P37298 [cytoplasm] + 3.4897e-06 prot_Q00711 [cytoplasm] + pmet_r_1021_REV [mitochondrion] => succinate [mitochondrion] + ubiquinone-6 [mitochondrion]. succinate dehydrogenase (ubiquinone-6) (reversible) (No2), encoded by SDH4 and SDH3 and SDH1 and SDH2.
- 3.4897e-06 prot_P21801 [cytoplasm] + 3.4897e-06 prot_P33421 [cytoplasm] + 3.4897e-06 prot_P47052 [cytoplasm] + 3.4897e-06 prot_Q06236 [cytoplasm] + pmet_r_1021_REV [mitochondrion] => succinate [mitochondrion] + ubiquinone-6 [mitochondrion]. succinate dehydrogenase (ubiquinone-6) (reversible) (No3), encoded by SHH4 and YJL045W and SDH3 and SDH2.
- 0.00079271 prot_P47912 [cytoplasm] + pmet_r_2195_REV [endoplasmic reticulum membrane] => coenzyme A [endoplasmic reticulum membrane] + ATP [endoplasmic reticulum membrane] + myristate [endoplasmic reticulum membrane]. fatty-acid--CoA ligase (tetradecanoate), ER membrane (reversible) (No1), encoded by FAA4.
- 0.00079271 prot_P30624 [cytoplasm] + pmet_r_2195_REV [endoplasmic reticulum membrane] => coenzyme A [endoplasmic reticulum membrane] + ATP [endoplasmic reticulum membrane] + myristate [endoplasmic reticulum membrane]. fatty-acid--CoA ligase (tetradecanoate), ER membrane (reversible) (No2), encoded by FAA1.
- 0.00079271 prot_P47912 [cytoplasm] + pmet_r_2196_REV [endoplasmic reticulum membrane] => coenzyme A [endoplasmic reticulum membrane] + ATP [endoplasmic reticulum membrane] + palmitate [endoplasmic reticulum membrane]. fatty-acid--CoA ligase (hexadecanoate), ER membrane (reversible) (No1), encoded by FAA4.
- 0.00079271 prot_P30624 [cytoplasm] + pmet_r_2196_REV [endoplasmic reticulum membrane] => coenzyme A [endoplasmic reticulum membrane] + ATP [endoplasmic reticulum membrane] + palmitate [endoplasmic reticulum membrane]. fatty-acid--CoA ligase (hexadecanoate), ER membrane (reversible) (No2), encoded by FAA1.
- 0.00079271 prot_P47912 [cytoplasm] + pmet_r_2197_REV [endoplasmic reticulum membrane] => coenzyme A [endoplasmic reticulum membrane] + ATP [endoplasmic reticulum membrane] + palmitoleate [endoplasmic reticulum membrane]. fatty-acid--CoA ligase (hexadecenoate), ER membrane (reversible) (No1), encoded by FAA4.
- 0.00079271 prot_P30624 [cytoplasm] + pmet_r_2197_REV [endoplasmic reticulum membrane] => coenzyme A [endoplasmic reticulum membrane] + ATP [endoplasmic reticulum membrane] + palmitoleate [endoplasmic reticulum membrane]. fatty-acid--CoA ligase (hexadecenoate), ER membrane (reversible) (No2), encoded by FAA1.
- 0.00079271 prot_P47912 [cytoplasm] + pmet_r_2198_REV [endoplasmic reticulum membrane] => coenzyme A [endoplasmic reticulum membrane] + ATP [endoplasmic reticulum membrane] + stearate [endoplasmic reticulum membrane]. fatty-acid--CoA ligase (octadecanoate), ER membrane (reversible) (No1), encoded by FAA4.
- 0.00079271 prot_P30624 [cytoplasm] + pmet_r_2198_REV [endoplasmic reticulum membrane] => coenzyme A [endoplasmic reticulum membrane] + ATP [endoplasmic reticulum membrane] + stearate [endoplasmic reticulum membrane]. fatty-acid--CoA ligase (octadecanoate), ER membrane (reversible) (No2), encoded by FAA1.
- 0.00079271 prot_P47912 [cytoplasm] + pmet_r_2199_REV [endoplasmic reticulum membrane] => coenzyme A [endoplasmic reticulum membrane] + ATP [endoplasmic reticulum membrane] + oleate [endoplasmic reticulum membrane]. fatty-acid--CoA ligase (octadecenoate), ER membrane (reversible) (No1), encoded by FAA4.
- 0.00079271 prot_P30624 [cytoplasm] + pmet_r_2199_REV [endoplasmic reticulum membrane] => coenzyme A [endoplasmic reticulum membrane] + ATP [endoplasmic reticulum membrane] + oleate [endoplasmic reticulum membrane]. fatty-acid--CoA ligase (octadecenoate), ER membrane (reversible) (No2), encoded by FAA1.
- 0.00079271 prot_P47912 [cytoplasm] + pmet_r_2201_REV [lipid particle] => coenzyme A [lipid particle] + ATP [lipid particle] + myristate [lipid particle]. fatty-acid--CoA ligase (tetradecanoate), lipid particle (reversible) (No1), encoded by FAA4.
- 0.00079271 prot_P30624 [cytoplasm] + pmet_r_2201_REV [lipid particle] => coenzyme A [lipid particle] + ATP [lipid particle] + myristate [lipid particle]. fatty-acid--CoA ligase (tetradecanoate), lipid particle (reversible) (No2), encoded by FAA1.
- 0.00079271 prot_P47912 [cytoplasm] + pmet_r_2202_REV [lipid particle] => coenzyme A [lipid particle] + ATP [lipid particle] + palmitate [lipid particle]. fatty-acid--CoA ligase (hexadecanoate), lipid particle (reversible) (No1), encoded by FAA4.
- 0.00079271 prot_P30624 [cytoplasm] + pmet_r_2202_REV [lipid particle] => coenzyme A [lipid particle] + ATP [lipid particle] + palmitate [lipid particle]. fatty-acid--CoA ligase (hexadecanoate), lipid particle (reversible) (No2), encoded by FAA1.
- 0.00079271 prot_P47912 [cytoplasm] + pmet_r_2203_REV [lipid particle] => coenzyme A [lipid particle] + ATP [lipid particle] + palmitoleate [lipid particle]. fatty-acid--CoA ligase (hexadecenoate), lipid particle (reversible) (No1), encoded by FAA4.
- 0.00079271 prot_P30624 [cytoplasm] + pmet_r_2203_REV [lipid particle] => coenzyme A [lipid particle] + ATP [lipid particle] + palmitoleate [lipid particle]. fatty-acid--CoA ligase (hexadecenoate), lipid particle (reversible) (No2), encoded by FAA1.
- 0.00079271 prot_P47912 [cytoplasm] + pmet_r_2204_REV [lipid particle] => coenzyme A [lipid particle] + ATP [lipid particle] + stearate [lipid particle]. fatty-acid--CoA ligase (octadecanoate), lipid particle (reversible) (No1), encoded by FAA4.
- 0.00079271 prot_P30624 [cytoplasm] + pmet_r_2204_REV [lipid particle] => coenzyme A [lipid particle] + ATP [lipid particle] + stearate [lipid particle]. fatty-acid--CoA ligase (octadecanoate), lipid particle (reversible) (No2), encoded by FAA1.
- 0.00079271 prot_P47912 [cytoplasm] + pmet_r_2205_REV [lipid particle] => coenzyme A [lipid particle] + ATP [lipid particle] + oleate [lipid particle]. fatty-acid--CoA ligase (octadecenoate), lipid particle (reversible) (No1), encoded by FAA4.
- 0.00079271 prot_P30624 [cytoplasm] + pmet_r_2205_REV [lipid particle] => coenzyme A [lipid particle] + ATP [lipid particle] + oleate [lipid particle]. fatty-acid--CoA ligase (octadecenoate), lipid particle (reversible) (No2), encoded by FAA1.
- 3.7037e-05 prot_P39109 [cytoplasm] + pmet_r_1168_REV [vacuole] => glutathione [cytoplasm]. glutathione transport (reversible) (No1), encoded by YCF1.
- 3.7037e-05 prot_P14772 [cytoplasm] + pmet_r_1168_REV [vacuole] => glutathione [cytoplasm]. glutathione transport (reversible) (No2), encoded by BPT1.
- 2.1786e-06 prot_P40527 [cytoplasm] + pmet_r_3813_REV [Golgi membrane] => phosphatidyl-L-serine (1-16:0, 2-16:1) [endoplasmic reticulum membrane]. phosphatidyl-L-serine (1-16:0, 2-16:1) transport, ER membrane-Golgi membrane (reversible) (No1), encoded by NEO1.
- 2.1786e-06 prot_Q12674 [cytoplasm] + pmet_r_3813_REV [Golgi membrane] => phosphatidyl-L-serine (1-16:0, 2-16:1) [endoplasmic reticulum membrane]. phosphatidyl-L-serine (1-16:0, 2-16:1) transport, ER membrane-Golgi membrane (reversible) (No2), encoded by DNF3.
- 2.1786e-06 prot_P40527 [cytoplasm] + pmet_r_3814_REV [Golgi membrane] => phosphatidyl-L-serine (1-16:1, 2-16:1) [endoplasmic reticulum membrane]. phosphatidyl-L-serine (1-16:1, 2-16:1) transport, ER membrane-Golgi membrane (reversible) (No1), encoded by NEO1.
- 2.1786e-06 prot_Q12674 [cytoplasm] + pmet_r_3814_REV [Golgi membrane] => phosphatidyl-L-serine (1-16:1, 2-16:1) [endoplasmic reticulum membrane]. phosphatidyl-L-serine (1-16:1, 2-16:1) transport, ER membrane-Golgi membrane (reversible) (No2), encoded by DNF3.
- 2.1786e-06 prot_P40527 [cytoplasm] + pmet_r_3815_REV [Golgi membrane] => phosphatidyl-L-serine (1-18:0, 2-16:1) [endoplasmic reticulum membrane]. phosphatidyl-L-serine (1-18:0, 2-16:1) transport, ER membrane-Golgi membrane (reversible) (No1), encoded by NEO1.
- 2.1786e-06 prot_Q12674 [cytoplasm] + pmet_r_3815_REV [Golgi membrane] => phosphatidyl-L-serine (1-18:0, 2-16:1) [endoplasmic reticulum membrane]. phosphatidyl-L-serine (1-18:0, 2-16:1) transport, ER membrane-Golgi membrane (reversible) (No2), encoded by DNF3.
- 2.1786e-06 prot_P40527 [cytoplasm] + pmet_r_3816_REV [Golgi membrane] => phosphatidyl-L-serine (1-18:1, 2-16:1) [endoplasmic reticulum membrane]. phosphatidyl-L-serine (1-18:1, 2-16:1) transport, ER membrane-Golgi membrane (reversible) (No1), encoded by NEO1.
- 2.1786e-06 prot_Q12674 [cytoplasm] + pmet_r_3816_REV [Golgi membrane] => phosphatidyl-L-serine (1-18:1, 2-16:1) [endoplasmic reticulum membrane]. phosphatidyl-L-serine (1-18:1, 2-16:1) transport, ER membrane-Golgi membrane (reversible) (No2), encoded by DNF3.
- 2.1786e-06 prot_P40527 [cytoplasm] + pmet_r_3817_REV [Golgi membrane] => phosphatidyl-L-serine (1-16:0, 2-18:1) [endoplasmic reticulum membrane]. phosphatidyl-L-serine (1-16:0, 2-18:1) transport, ER membrane-Golgi membrane (reversible) (No1), encoded by NEO1.
- 2.1786e-06 prot_Q12674 [cytoplasm] + pmet_r_3817_REV [Golgi membrane] => phosphatidyl-L-serine (1-16:0, 2-18:1) [endoplasmic reticulum membrane]. phosphatidyl-L-serine (1-16:0, 2-18:1) transport, ER membrane-Golgi membrane (reversible) (No2), encoded by DNF3.
- 2.1786e-06 prot_P40527 [cytoplasm] + pmet_r_3818_REV [Golgi membrane] => phosphatidyl-L-serine (1-16:1, 2-18:1) [endoplasmic reticulum membrane]. phosphatidyl-L-serine (1-16:1, 2-18:1) transport, ER membrane-Golgi membrane (reversible) (No1), encoded by NEO1.
- 2.1786e-06 prot_Q12674 [cytoplasm] + pmet_r_3818_REV [Golgi membrane] => phosphatidyl-L-serine (1-16:1, 2-18:1) [endoplasmic reticulum membrane]. phosphatidyl-L-serine (1-16:1, 2-18:1) transport, ER membrane-Golgi membrane (reversible) (No2), encoded by DNF3.
- 2.1786e-06 prot_P40527 [cytoplasm] + pmet_r_3819_REV [Golgi membrane] => phosphatidyl-L-serine (1-18:0, 2-18:1) [endoplasmic reticulum membrane]. phosphatidyl-L-serine (1-18:0, 2-18:1) transport, ER membrane-Golgi membrane (reversible) (No1), encoded by NEO1.
- 2.1786e-06 prot_Q12674 [cytoplasm] + pmet_r_3819_REV [Golgi membrane] => phosphatidyl-L-serine (1-18:0, 2-18:1) [endoplasmic reticulum membrane]. phosphatidyl-L-serine (1-18:0, 2-18:1) transport, ER membrane-Golgi membrane (reversible) (No2), encoded by DNF3.
- 2.1786e-06 prot_P40527 [cytoplasm] + pmet_r_3820_REV [Golgi membrane] => phosphatidyl-L-serine (1-18:1, 2-18:1) [endoplasmic reticulum membrane]. phosphatidyl-L-serine (1-18:1, 2-18:1) transport, ER membrane-Golgi membrane (reversible) (No1), encoded by NEO1.
- 2.1786e-06 prot_Q12674 [cytoplasm] + pmet_r_3820_REV [Golgi membrane] => phosphatidyl-L-serine (1-18:1, 2-18:1) [endoplasmic reticulum membrane]. phosphatidyl-L-serine (1-18:1, 2-18:1) transport, ER membrane-Golgi membrane (reversible) (No2), encoded by DNF3.
- 4.1459e-08 prot_P06182 [cytoplasm] + pmet_r_4152_REV [mitochondrion] => Cytochrome c [mitochondrion]. Cytochrome c apocytochrome-c-lyase (reversible) (No1), encoded by CYC3.
- 4.1459e-08 prot_Q00873 [cytoplasm] + pmet_r_4152_REV [mitochondrion] => Cytochrome c [mitochondrion]. Cytochrome c apocytochrome-c-lyase (reversible) (No2), encoded by CYT2.
- 1.177e-05 prot_P38174 [cytoplasm] + pmet_r_4156_REV [vacuole] => H2O [vacuole] + Met-Ala [vacuole]. Methionine aminopeptidase 2 (MAP 2) (MetAP 2) (EC 3.4.11.18) (Peptidase M) (reversible) (No1), encoded by MAP2.
- H+ [vacuole] + Met-Ala [vacuole] => H+ [cytoplasm] + Met-Ala [cytoplasm]. Met-Ala transport via proton symport (cytosol to vacuole) (reversible), no gene assigned.
- H+ [cytoplasm] + Met-Ala [cytoplasm] => H+ [vacuole] + Met-Ala [vacuole]. Met-Ala transport via proton symport (cytosol to vacuole), no gene assigned.
- H+ [cytoplasm] + Met-Ala [cytoplasm] => H+ [extracellular] + Met-Ala [extracellular]. Met-Ala transport via proton symport (extracellular to cytosol) (reversible), encoded by DAL5 or PTR2.
- H+ [extracellular] + Met-Ala [extracellular] => H+ [cytoplasm] + Met-Ala [cytoplasm]. Met-Ala transport via proton symport (extracellular to cytosol), encoded by DAL5 or PTR2.
- 1.177e-05 prot_Q01662 [cytoplasm] + pmet_r_4156_REV [vacuole] => H2O [vacuole] + Met-Ala [vacuole]. Methionine aminopeptidase 2 (MAP 2) (MetAP 2) (EC 3.4.11.18) (Peptidase M) (reversible) (No2), encoded by MAP1.
- hydrogen peroxide [mitochondrion] + oxygen [mitochondrion] + 2.7778e-09 prot_P00447 [cytoplasm] => 2 H+ [mitochondrion] + 2 superoxide [mitochondrion]. superoxide:superoxide oxidoreductase (reversible) (No1), encoded by SOD2.
- 2 H+ [mitochondrion] + 2 superoxide [mitochondrion] + 2.7778e-09 prot_P00447 [cytoplasm] => hydrogen peroxide [mitochondrion] + oxygen [mitochondrion]. superoxide:superoxide oxidoreductase (No1), encoded by SOD2.
- 0.0073099 prot_P38827 [cytoplasm] + pmet_r_4193_REV [nucleus] => S-adenosyl-L-methionine [nucleus] + L-lysine-[histone] [nucleus]. S-Adenosyl-L-methionine:histone-L-lysine N6-methyltransferase (reversible) (No1), encoded by SET1.
- 0.0073099 prot_Q04089 [cytoplasm] + pmet_r_4193_REV [nucleus] => S-adenosyl-L-methionine [nucleus] + L-lysine-[histone] [nucleus]. S-Adenosyl-L-methionine:histone-L-lysine N6-methyltransferase (reversible) (No2), encoded by DOT1.
- 0.0073099 prot_P46995 [cytoplasm] + pmet_r_4193_REV [nucleus] => S-adenosyl-L-methionine [nucleus] + L-lysine-[histone] [nucleus]. S-Adenosyl-L-methionine:histone-L-lysine N6-methyltransferase (reversible) (No3), encoded by SET2.
- 9.2593e-07 prot_P38626 [cytoplasm] + pmet_r_4196_REV [endoplasmic reticulum] => NADH [endoplasmic reticulum] + 2 Ferricytochrome b5 [endoplasmic reticulum]. NADH:ferricytochrome-b5 oxidoreductase (reversible) (No1), encoded by CBR1.
- 9.2593e-07 prot_Q12746 [cytoplasm] + pmet_r_4196_REV [endoplasmic reticulum] => NADH [endoplasmic reticulum] + 2 Ferricytochrome b5 [endoplasmic reticulum]. NADH:ferricytochrome-b5 oxidoreductase (reversible) (No2), encoded by PGA3.
- 9.2593e-07 prot_P38626 [cytoplasm] + pmet_r_4197_REV [mitochondrion] => NADH [mitochondrion] + 2 Ferricytochrome b5 [mitochondrion]. NADH-cytochrome b5 reductase 1 (EC 1.6.2.2) (Microsomal cytochrome b reductase) (P35) (reversible) (No1), encoded by CBR1.
- 9.2593e-07 prot_P36060 [cytoplasm] + pmet_r_4197_REV [mitochondrion] => NADH [mitochondrion] + 2 Ferricytochrome b5 [mitochondrion]. NADH-cytochrome b5 reductase 1 (EC 1.6.2.2) (Microsomal cytochrome b reductase) (P35) (reversible) (No2), encoded by MCR1.
- 9.2593e-07 prot_Q12746 [cytoplasm] + pmet_r_4197_REV [mitochondrion] => NADH [mitochondrion] + 2 Ferricytochrome b5 [mitochondrion]. NADH-cytochrome b5 reductase 1 (EC 1.6.2.2) (Microsomal cytochrome b reductase) (P35) (reversible) (No3), encoded by PGA3.
- 3.8052e-06 prot_Q99288 [cytoplasm] + pmet_r_4225_REV [cytoplasm] => ATP [cytoplasm] + H2O [cytoplasm] + sterols [extracellular]. Broad-range acid phosphatase DET1 (EC 3.1.3.-) (Decreased ergosterol transport protein 1) (reversible) (No1), encoded by DET1.
- ATP [cytoplasm] + H2O [cytoplasm] + sterols [extracellular] => pmet_r_4225 [cytoplasm]. Broad-range acid phosphatase DET1 (EC 3.1.3.-) (Decreased ergosterol transport protein 1) (arm), encoded by DET1 or YOL075C.
- 3.8052e-06 prot_Q08234 [cytoplasm] + pmet_r_4225_REV [cytoplasm] => ATP [cytoplasm] + H2O [cytoplasm] + sterols [extracellular]. Broad-range acid phosphatase DET1 (EC 3.1.3.-) (Decreased ergosterol transport protein 1) (reversible) (No2), encoded by YOL075C.
- 3.2641e-05 prot_P32906 [cytoplasm] + pmet_r_4271_REV [endoplasmic reticulum] => 4 H2O [endoplasmic reticulum] + G00011 [endoplasmic reticulum]. Endoplasmic reticulum mannosyl-oligosaccharide 1,2-alpha-mannosidase (EC 3.2.1.113) (ER alpha-1,2-mannosidase) (Man(9)-alpha-mannosidase) (reversible) (No1), encoded by MNS1.
- 8.0985e-08 prot_Q12205 [cytoplasm] + pmet_r_4271_REV [endoplasmic reticulum] => 4 H2O [endoplasmic reticulum] + G00011 [endoplasmic reticulum]. Endoplasmic reticulum mannosyl-oligosaccharide 1,2-alpha-mannosidase (EC 3.2.1.113) (ER alpha-1,2-mannosidase) (Man(9)-alpha-mannosidase) (reversible) (No2), encoded by MNL2.
- 3.2641e-05 prot_P32906 [cytoplasm] + pmet_r_4272_REV [endoplasmic reticulum] => H2O [endoplasmic reticulum] + G00011 [endoplasmic reticulum]. alpha 1,2-mannosyloligosaccharide alpha-D-mannohydrolase (reversible) (No1), encoded by MNS1.
- 8.0985e-08 prot_Q12205 [cytoplasm] + pmet_r_4272_REV [endoplasmic reticulum] => H2O [endoplasmic reticulum] + G00011 [endoplasmic reticulum]. alpha 1,2-mannosyloligosaccharide alpha-D-mannohydrolase (reversible) (No2), encoded by MNL2.
- 3.3711e-05 prot_Q12209 [cytoplasm] + pmet_r_4275_REV [cytoplasm] => NADPH [cytoplasm] + 2 iron(3+) [extracellular]. Fe(II):NADP+ oxidoreductase (reversible) (No1), encoded by FRE8.
- NADPH [cytoplasm] + 2 iron(3+) [extracellular] => pmet_r_4275 [cytoplasm]. Fe(II):NADP+ oxidoreductase (arm), encoded by FRE8 or FRE2 or FRE1 or FRE4 or FRE7 or FRE3 or FRE5.
- 0.00013889 prot_P36033 [cytoplasm] + pmet_r_4275_REV [cytoplasm] => NADPH [cytoplasm] + 2 iron(3+) [extracellular]. Fe(II):NADP+ oxidoreductase (reversible) (No2), encoded by FRE2.
- 0.00013889 prot_P32791 [cytoplasm] + pmet_r_4275_REV [cytoplasm] => NADPH [cytoplasm] + 2 iron(3+) [extracellular]. Fe(II):NADP+ oxidoreductase (reversible) (No3), encoded by FRE1.
- 0.00013889 prot_P53746 [cytoplasm] + pmet_r_4275_REV [cytoplasm] => NADPH [cytoplasm] + 2 iron(3+) [extracellular]. Fe(II):NADP+ oxidoreductase (reversible) (No4), encoded by FRE4.
- 0.00013889 prot_Q12333 [cytoplasm] + pmet_r_4275_REV [cytoplasm] => NADPH [cytoplasm] + 2 iron(3+) [extracellular]. Fe(II):NADP+ oxidoreductase (reversible) (No5), encoded by FRE7.
- 0.00013889 prot_Q08905 [cytoplasm] + pmet_r_4275_REV [cytoplasm] => NADPH [cytoplasm] + 2 iron(3+) [extracellular]. Fe(II):NADP+ oxidoreductase (reversible) (No6), encoded by FRE3.
- 0.00013889 prot_Q08908 [cytoplasm] + pmet_r_4275_REV [cytoplasm] => NADPH [cytoplasm] + 2 iron(3+) [extracellular]. Fe(II):NADP+ oxidoreductase (reversible) (No7), encoded by FRE5.
- 5.3112e-05 prot_Q12385 [cytoplasm] + pmet_r_4277_REV [endoplasmic reticulum] => Acyl-CoA [endoplasmic reticulum] + 1-acyl-sn-glycerol 3-phosphate [endoplasmic reticulum]. acyl-CoA:sn-glycerol-3-phosphate 1-O-acyltransferase (reversible) (No1), encoded by ICT1.
- 5.3112e-05 prot_Q06508 [cytoplasm] + pmet_r_4277_REV [endoplasmic reticulum] => Acyl-CoA [endoplasmic reticulum] + 1-acyl-sn-glycerol 3-phosphate [endoplasmic reticulum]. acyl-CoA:sn-glycerol-3-phosphate 1-O-acyltransferase (reversible) (No2), encoded by LOA1.
- 5.144e-06 prot_Q08686 [cytoplasm] + pmet_r_4326_REV [mitochondrion] => hydrogen cyanide [mitochondrion] + thiosulfate [mitochondrion]. thiosulfate:cyanide sulfurtranserase (reversible) (No1), encoded by TUM1.
- 2.0261e-06 prot_Q12305 [cytoplasm] + pmet_r_4326_REV [mitochondrion] => hydrogen cyanide [mitochondrion] + thiosulfate [mitochondrion]. thiosulfate:cyanide sulfurtranserase (reversible) (No2), encoded by RDL1.
- 5.144e-06 prot_Q08742 [cytoplasm] + pmet_r_4326_REV [mitochondrion] => hydrogen cyanide [mitochondrion] + thiosulfate [mitochondrion]. thiosulfate:cyanide sulfurtranserase (reversible) (No3), encoded by RDL2.
- (R)-mevalonate [extracellular] => (R)-mevalonate [cytoplasm]. (R)-mevalonate transport, no gene assigned.
- (R)-mevalonate [cytoplasm] => (R)-mevalonate [extracellular]. (R)-mevalonate transport (reversible), no gene assigned.
- (R,R)-2,3-butanediol [cytoplasm] => (R,R)-2,3-butanediol [extracellular]. (R,R)-butanediol transport, no gene assigned.
- (R,R)-2,3-butanediol [extracellular] => (R,R)-2,3-butanediol [cytoplasm]. (R,R)-butanediol transport (reversible), no gene assigned.
- 3-hexaprenyl-4,5-dihydroxybenzoic acid [cytoplasm] => 3-hexaprenyl-4,5-dihydroxybenzoic acid [mitochondrion]. 3-hexaprenyl-4,5-dihydroxybenzoate transport, no gene assigned.
- 3-hexaprenyl-4,5-dihydroxybenzoic acid [mitochondrion] => 3-hexaprenyl-4,5-dihydroxybenzoic acid [cytoplasm]. 3-hexaprenyl-4,5-dihydroxybenzoate transport (reversible), no gene assigned.
- 5-formyltetrahydrofolic acid [extracellular] => 5-formyltetrahydrofolic acid [cytoplasm]. 5-formyltetrahydrofolic acid transport, no gene assigned.
- 5-formyltetrahydrofolic acid [cytoplasm] => 5-formyltetrahydrofolic acid [extracellular]. 5-formyltetrahydrofolic acid transport (reversible), no gene assigned.
- 8-amino-7-oxononanoate [extracellular] + H+ [extracellular] => 8-amino-7-oxononanoate [cytoplasm] + H+ [cytoplasm]. 8-Amino-7-oxononanoate transport, encoded by BIO5.
- 8-amino-7-oxononanoate [cytoplasm] + H+ [cytoplasm] => 8-amino-7-oxononanoate [extracellular] + H+ [extracellular]. 8-Amino-7-oxononanoate transport (reversible), encoded by BIO5.
- ethanolamine [extracellular] => ethanolamine [cytoplasm]. ethanolamine transport, encoded by HNM1.
- ethanolamine [cytoplasm] => ethanolamine [extracellular]. ethanolamine transport (reversible), encoded by HNM1.
- folate [extracellular] => folate [cytoplasm]. folic acid transport, no gene assigned.
- folate [cytoplasm] => folate [extracellular]. folic acid transport (reversible), no gene assigned.
- isopentenyl diphosphate [cytoplasm] => isopentenyl diphosphate [mitochondrion]. isopentenyl diphosphate transport, no gene assigned.
- isopentenyl diphosphate [mitochondrion] => isopentenyl diphosphate [cytoplasm]. isopentenyl diphosphate transport (reversible), no gene assigned.
- isopentenyl diphosphate [mitochondrion] + pentaprenyl diphosphate [mitochondrion] + 0.0075075 prot_P18900 [cytoplasm] => diphosphate [mitochondrion] + hexaprenyl diphosphate [mitochondrion]. trans-pentaprenyltranstransferase (No1), encoded by COQ1.
- 4-hydroxybenzoate [mitochondrion] + hexaprenyl diphosphate [mitochondrion] + 0.036619 prot_P32378 [cytoplasm] => 3-hexaprenyl-4-hydroxybenzoic acid [mitochondrion] + diphosphate [mitochondrion]. hydroxybenzoate octaprenyltransferase (No1), encoded by COQ2.
- 3-hexaprenyl-4-hydroxybenzoic acid [mitochondrion] => 3-hexaprenyl-4-hydroxybenzoic acid [cytoplasm]. 3-octaprenyl-4-hydroxybenzoate transport (reversible), no gene assigned.
- 3-hexaprenyl-4-hydroxybenzoic acid [cytoplasm] => 3-hexaprenyl-4-hydroxybenzoic acid [mitochondrion]. 3-octaprenyl-4-hydroxybenzoate transport, no gene assigned.
- H+ [extracellular] + L-arginine [extracellular] => H+ [cytoplasm] + L-arginine [cytoplasm]. L-arganine transport, encoded by CAN1 or GAP1 or ALP1.
- H+ [vacuole] + L-arginine [cytoplasm] => H+ [cytoplasm] + L-arginine [vacuole]. L-arganine transport, encoded by YPQ1 or VBA2.
- L-arginine [vacuole] => L-arginine [cytoplasm]. Probable vacuolar amino acid transporter YPQ3 (PQ-loop repeat-containing protein 3) (Protein RTC2) (Restriction of telomere capping protein 2), encoded by RTC2 or YPQ2.
- H+ [cytoplasm] + L-arginine [cytoplasm] => H+ [mitochondrion] + L-arginine [mitochondrion]. arginine transport, encoded by RTC2.